Acetobacter_nitrogenifigens_DSM_23921_SEED_model (sandialabs/RetSynth): Vitamin B6 metabolism
Organism: Acetobacter nitrogenifigens DSM 23921 = NBRC 105050
9 reactions and 6 genes.
The model file names no subsystems; reactions are grouped by the subsystem or pathway that their identifiers have in BiGG, VMH, KEGG or MetaCyc, so a group may be only a fragment of its pathway.

- H2O + 4-(Phosphonooxy)-threonine → 4-Hydroxy-L-threonine + H+ + Phosphate in the cytosol_0. O-Phospho-4-hydroxy-L-threonine phospho-lyase (adding water) (EC 4.2.3.1), encoded by kb|g.206997.CDS.679.
- H2O + Pyridoxamine phosphate + O2 → Pyridoxal phosphate + NH3 + H2O2 in the cytosol_0. Pyridoxamine-5'-phosphate:oxygen oxidoreductase (deaminating) (EC 1.4.3.5), encoded by kb|g.206997.CDS.3457.
- D-Erythrose4-phosphate + H2O + NAD → 2 H+ + NADH + 4-Phosphoerythronate in the cytosol_0. D-erythrose 4-phosphate:NAD+ oxidoreductase (EC 1.2.1.72), encoded by kb|g.206997.CDS.489.
- NAD + 4-Phosphoerythronate → H+ + 2-Oxo-3-hydroxy-4-phosphobutanoate + NADH in the cytosol_0. 4-phospho-D-erythronate:NAD+ 2-oxidoreductase (EC 1.1.1.290), encoded by unknown gene.
- 4-(Phosphonooxy)-threonine + 2-Oxoglutarate ⇌ 2-Oxo-3-hydroxy-4-phosphobutanoate + L-Glutamate in the cytosol_0. O-Phospho-4-hydroxy-L-threonine:2-oxoglutarate aminotransferase (EC 2.6.1.52), encoded by kb|g.206997.CDS.541.
- NAD + 4-(Phosphonooxy)-threonine ⇌ H+ + 2-Amino-3-oxo-4-phosphonooxybutyrate + NADH in the cytosol_0. NAD-dependent threonine 4-phosphate dehydrogenase (EC 1.1.1.262), encoded by kb|g.206997.CDS.3232.
- H+ + 2-Amino-3-oxo-4-phosphonooxybutyrate → CO2 + 3-Amino-2-oxopropyl phosphate in the cytosol_0. rxn05116, encoded by unknown gene.
- 1-deoxy-D-xylulose5-phosphate + 3-Amino-2-oxopropyl phosphate → 2 H+ + 2 H2O + Phosphate + Pyridoxine phosphate in the cytosol_0. pyridoxine 5'-phosphate synthase (EC 2.6.99.2), encoded by kb|g.206997.CDS.3048.
- O2 + Pyridoxine phosphate → Pyridoxal phosphate + H2O2 in the cytosol_0. Pyridoxine 5-phosphate:oxygen oxidoreductase (deaminating) (EC 1.4.3.5), encoded by kb|g.206997.CDS.3457.

Genes: kb|g.206997.CDS.679, kb|g.206997.CDS.3457, kb|g.206997.CDS.489, kb|g.206997.CDS.541, kb|g.206997.CDS.3048, kb|g.206997.CDS.3232